One subsystem of Butyrivibrio crossotus DSM 2876 (cgj-tang/MAMBO_MCMC_run), a genome-scale metabolic model of Eshraghiella crossota DSM 2876: 17 reactions and 6 genes.
The model file names no subsystems; reactions are grouped by the subsystem or pathway that their identifiers have in BiGG, VMH, KEGG or MetaCyc, so a group may be only a fragment of its pathway.

1. acetyl-CoA C-acetyltransferase, EC 2.3.1.9
   2 Acetyl-CoA <=> Acetoacetyl-CoA + CoA  (cytosol)
   Genes: 0000000.0.peg.198 [g17] or 0000000.0.peg.198 [g17]

2. 3-hydroxyacyl-CoA dehydrogenase (acetoacetyl-CoA), EC 1.1.1.35
   Acetoacetyl-CoA + H+ + NADH <=> (S)-3-hydroxybutanoyl-CoA(4-) + NAD+  (cytosol)
   Genes: 0000000.0.peg.196 [g237]

3. acetyl-CoA C-acyltransferase (butanoyl-CoA) (r), EC 2.3.1.16
   Acetyl-CoA + Butanoyl-CoA <=> 3-Oxohexanoyl-CoA + CoA  (cytosol)
   Genes: 0000000.0.peg.198 [g17] or 0000000.0.peg.198 [g17]

4. 3-hydroxyacyl-CoA dehydrogenase (3-oxohexanoyl-CoA), EC 1.1.1.35
   3-Oxohexanoyl-CoA + H+ + NADH <=> (S)-3-Hydroxyhexanoyl-CoA + NAD+  (cytosol)
   Genes: 0000000.0.peg.196 [g237]

5. acetyl-CoA C-acyltransferase (hexanoyl-CoA) (r), EC 2.3.1.16
   Acetyl-CoA + Hexanoyl-CoA (n-C6:0CoA) <=> 3-Oxooctanoyl-CoA + CoA  (cytosol)
   Genes: 0000000.0.peg.198 [g17]

6. 3-hydroxyacyl-CoA dehydrogenase (3-oxooctanoyl-CoA), EC 1.1.1.35
   3-Oxooctanoyl-CoA + H+ + NADH <=> (S)-3-Hydroxyoctanoyl-CoA + NAD+  (cytosol)
   Genes: 0000000.0.peg.196 [g237]

7. acetyl-CoA C-acyltransferase (octanoyl-CoA) (r), EC 2.3.1.16
   Acetyl-CoA + Octanoyl-CoA (n-C8:0CoA) <=> 3-Oxodecanoyl-CoA + CoA  (cytosol)
   Genes: 0000000.0.peg.198 [g17]

8. 3-hydroxyacyl-CoA dehydrogenase (3-oxodecanoyl-CoA), EC 1.1.1.35
   3-Oxodecanoyl-CoA + H+ + NADH <=> (S)-3-Hydroxydecanoyl-CoA + NAD+  (cytosol)
   Genes: 0000000.0.peg.196 [g237]

9. acetyl-CoA C-acyltransferase (decanoyl-CoA) (r), EC 2.3.1.16
   Acetyl-CoA + Decanoyl-CoA (n-C10:0CoA) <=> 3-Oxododecanoyl-CoA + CoA  (cytosol)
   Genes: 0000000.0.peg.198 [g17]

10. 3-hydroxyacyl-CoA dehydrogenase (3-oxododecanoyl-CoA), EC 1.1.1.35
   3-Oxododecanoyl-CoA + H+ + NADH <=> (S)-3-Hydroxydodecanoyl-CoA + NAD+  (cytosol)
   Genes: 0000000.0.peg.196 [g237]

11. acetyl-CoA C-acyltransferase (dodecanoyl-CoA) (r), EC 2.3.1.16
   Acetyl-CoA + Dodecanoyl-CoA (n-C12:0CoA) <=> 3-Oxotetradecanoyl-CoA + CoA  (cytosol)
   Genes: 0000000.0.peg.198 [g17]

12. 3-hydroxyacyl-CoA dehydrogenase (3-oxotetradecanoyl-CoA), EC 1.1.1.35
   3-Oxotetradecanoyl-CoA + H+ + NADH <=> (S)-3-Hydroxytetradecanoyl-CoA + NAD+  (cytosol)
   Genes: 0000000.0.peg.196 [g237]

13. acetyl-CoA C-acyltransferase (tetradecanoyl-CoA) (r), EC 2.3.1.16
   Acetyl-CoA + Tetradecanoyl-CoA (n-C14:0CoA) <=> 3-oxopalmitoyl-CoA(4-) + CoA  (cytosol)
   Genes: 0000000.0.peg.198 [g17]

14. 3-hydroxyacyl-CoA dehydrogenase (3-oxohexadecanoyl-CoA), EC 1.1.1.35
   3-oxopalmitoyl-CoA(4-) + H+ + NADH <=> (S)-3-Hydroxyhexadecanoyl-CoA + NAD+  (cytosol)
   Genes: 0000000.0.peg.196 [g237]

15. Acetyl-CoA ACP transacylase, EC 2.3.1.38
   acyl carrier protein + Acetyl-CoA <=> Acetyl-ACP + CoA  (cytosol)
   Genes: 0000000.0.peg.2111 [g12] and 0000000.0.peg.2112 [g13] and 0000000.0.peg.737 [g14]

16. beta-ketoacyl-ACP synthase, EC 2.3.1.41
   Acetyl-ACP + H+ + Malonyl-[acyl-carrier protein] => acyl carrier protein + Acetoacetyl-ACP + CO2  (cytosol)
   Genes: 0000000.0.peg.2111 [g12] and 0000000.0.peg.2112 [g13] and 0000000.0.peg.737 [g14]

17. Malonyl-CoA-ACP transacylase, EC 2.3.1.85
   acyl carrier protein + Malonyl-CoA <=> CoA + Malonyl-[acyl-carrier protein]  (cytosol)
   Genes: 0000000.0.peg.733 [g3]

Subsystem: Membrane Lipid Metabolism